SRR9220406.asm1 (Gibbons-Lab/2021_microbiome_course_data): Purine metabolism (De novo)
Organism: an organism or community that the file does not name
3 reactions and 4 genes.
The model file names no subsystems; reactions are grouped by the subsystem or pathway that their identifiers have in BiGG, VMH, KEGG or MetaCyc, so a group may be only a fragment of its pathway.

reaction | equation | compartment | EC | gene rule | PMID
Phosphoribosylamine---glycine ligase | ATP + Glycine + 5-Phospho-beta-D-ribosylamine <=> ADP + N1-(5-Phospho-D-ribosyl)glycinamide + H+ + Phosphate | cytosol | 6.3.4.13 | k141_46_2 | -
Phosphoribosylformylglycinamidine cyclo-ligase | ATP + 2-(Formamido)-N1-(5-phospho-D-ribosyl)acetamidine => ADP + 5-amino-1-(5-phospho-D-ribosyl)imidazole + Phosphate + H+ | cytosol | 6.3.3.1 | k141_134_9 | -
Phosphoribosylaminoimidazole carboxylase  ATP dependent | 5-amino-1-(5-phospho-D-ribosyl)imidazole + ATP + CO2 + H2O => 5-amino-1-(5-phospho-D-ribosyl)imidazole-4-carboxylate + ADP + 2 H+ + Phosphate | cytosol | - | k141_109_11 and k141_109_12 | -